Lactobacillus rhamnosus strain 784_LRHA (Tjmoutinho/Lactobacillus): Propanoate metabolism
Organism: Lacticaseibacillus rhamnosus
8 reactions and 11 genes.
The model file names no subsystems; reactions are grouped by the subsystem or pathway that their identifiers have in BiGG, VMH, KEGG or MetaCyc, so a group may be only a fragment of its pathway.

reaction | equation | compartment | EC | gene rule | PMID
rxn00678_c: (S)-2-Methyl-3-oxopropanoyl-CoA:pyruvate carboxyltransferase | Pyruvate + D-methylmalonyl-CoA <-> Oxaloacetate + Propionyl-CoA | cytosol | 2.1.3.1 | 47715__SBML_DOTpSBML_DOT__peg_._1343 | -
rxn00258_c: Malonyl-CoA:pyruvate carboxytransferase | Pyruvate + Malonyl-CoA <-> Acetyl-CoA + Oxaloacetate | cytosol | 2.1.3.1 | 47715__SBML_DOTpSBML_DOT__peg_._1343 | -
rxn04794_c: propanoyl-CoA:formate C-propanoyltransferase | CoA + 2-Oxobutyrate <-> Formate + Propionyl-CoA | cytosol | 2.3.1.-, 2.3.1.54 | 47715__SBML_DOTpSBML_DOT__peg_._599 | -
rxn00670_c: propanoyl-CoA:phosphate propanoyltransferase | Phosphate + Propionyl-CoA <-> CoA + Propionyl phosphate | cytosol | 2.3.1.-, 2.3.1.222, 2.3.1.8 | 47715__SBML_DOTpSBML_DOT__peg_._506 | -
rxn00985_c: ATP:propanoate phosphotransferase | ATP + Propionate <-> ADP + Propionyl phosphate | cytosol | 2.7.2.1, 2.7.2.15 | 47715__SBML_DOTpSBML_DOT__peg_._1015 or 47715__SBML_DOTpSBML_DOT__peg_._713 | -
rxn00532_c: 3-oxopropanoate:NADP+ oxidoreductase (CoA-malonylating) | NADP + CoA + 3-Oxopropanoate <-> NADPH + H+ + Malonyl-CoA | cytosol | 1.2.1.-, 1.2.1.18, 1.2.1.75 | 47715__SBML_DOTpSBML_DOT__peg_._2892 | -
rxn01995_c: (S)-Methylmalonyl-CoA hydrolase | H2O + D-methylmalonyl-CoA <-> CoA + H+ + Methylmalonate | cytosol | 3.1.2.17 | 47715__SBML_DOTpSBML_DOT__peg_._2082 | -
rxn00741_c: 2-Hydroxybutyrate:NAD+ oxidoreductase | NAD + 2-Hydroxybutyrate <-> NADH + H+ + 2-Oxobutyrate | cytosol | 1.1.1.27 | 47715__SBML_DOTpSBML_DOT__peg_._1686 or 47715__SBML_DOTpSBML_DOT__peg_._1753 or 47715__SBML_DOTpSBML_DOT__peg_._186 or 47715__SBML_DOTpSBML_DOT__peg_._2655 | -